One subsystem of Path2Models BMID000000141452, a genome-scale metabolic model of Desulfovibrio salexigens (strain ATCC 14822 / DSM 2638 / NCIB 8403 / VKM B-1763): 65 reactions and 69 genes.
The model assigns no subsystems; reactions are grouped by the KEGG pathway of their KEGG reaction, so a group may be only a fragment of its pathway. Arrows are two-way because the pipeline did not curate directions.

- UDP + ADP <=> ATP + UMP(2-) in the intracellular. ATP:UMP phosphotransferase (EC 2.7.4.14, 2.7.4.22, 2.7.4.25, 2.7.4.4), encoded by Desal_1262 or Desal_0177 or MetaCyc_GHES_184_MONOMER or MetaCyc_GHES_915_MONOMER or MetaCyc_GHES_1285_MONOMER.
- uracil + 5-phosphoribosyl diphosphate <=> diphosphate(3-) + UMP(2-) in the intracellular. UMP:diphosphate phospho-alpha-D-ribosyltransferase (EC 2.4.2.9), encoded by Desal_0635 or Desal_1577 or MetaCyc_GHES_643_MONOMER or MetaCyc_GHES_1602_MONOMER.
- orotate + 5-phosphoribosyl diphosphate <=> diphosphate(3-) + orotidine 5'-phosphate(3-) in the intracellular. Orotidine-5'-phosphate:diphosphate phospho-alpha-D-ribosyl-transferase (EC 2.4.2.10), encoded by Desal_2166 or MetaCyc_GHES_2207_MONOMER.
- H(+) + orotidine 5'-phosphate(3-) <=> CO(2) + UMP(2-) in the intracellular. orotidine-5'-phosphate carboxy-lyase (UMP-forming) (EC 4.1.1.23), encoded by Desal_2817 or MetaCyc_GHES_2887_MONOMER.
- 2 H(+) + H2O + N-carbamoyl-beta-alaninate <=> CO(2) + beta-alanine zwitterion + NH4(+) in the intracellular. N-Carbamoyl-beta-alanine amidohydrolase (EC 3.5.1.6), no gene assigned.
- 2 H(+) + CTP(3-) + ADP + phosphate <=> UTP (3-) + NH4(+) + ATP in the intracellular. UTP:ammonia ligase (ADP-forming) (EC 6.3.4.2), encoded by Desal_2261.
- H(+) + H2O + cytosine <=> NH4(+) + uracil in the intracellular. Cytosine aminohydrolase (EC 3.5.4.1), encoded by Desal_3169.
- H(+) + H2O + dCMP(2-) <=> NH4(+) + dUMP in the intracellular. dCMP aminohydrolase (EC 3.5.4.12, 3.5.4.14), encoded by Desal_0656 or MetaCyc_GHES_664_MONOMER or MetaCyc_GHES_2311_MONOMER or MetaCyc_GHES_3258_MONOMER.
- H(+) + (6R)-5,10-methylenetetrahydrofolate + dUMP + NADPH <=> dTMP + NADP(+) + (6S)-5,6,7,8-tetrahydrofolate in the intracellular. 5,10-methylenetetrahydrofolate,NADPH:dUMP C-methyltransferase (EC 2.1.1.148), encoded by Desal_3189 or MetaCyc_GHES_3278_MONOMER.
- dTDP + ADP <=> dTMP + ATP in the intracellular. ATP:dTMP phosphotransferase (EC 2.7.4.12, 2.7.4.9), encoded by Desal_1914 or MetaCyc_GHES_1945_MONOMER.
- H2O + dTMP <=> thymidine + phosphate in the intracellular. Thymidylate 5'-phosphohydrolase (EC 3.1.3.35, 3.1.3.5), encoded by Desal_1728 or Desal_1912.
- H(+) + dTMP + ADP <=> ATP + thymidine in the intracellular. ATP:thymidine 5'-phosphotransferase (EC 2.7.1.21), no gene assigned.
- thymidine + phosphate <=> thymine + 2-deoxy-alpha-D-ribose 1-phosphate(2-) in the intracellular. thymidine:phosphate deoxy-alpha-D-ribosyltransferase (EC 2.4.2.2, 2.4.2.4), no gene assigned.
- 2'-deoxyuridine + phosphate <=> uracil + 2-deoxy-alpha-D-ribose 1-phosphate(2-) in the intracellular. deoxyuridine:orthophosphate 2-deoxy-D-ribosyltransferase (EC 2.4.2.1, 2.4.2.2, 2.4.2.23, 2.4.2.4), encoded by Desal_2846.
- H(+) + uracil + NADPH <=> NADP(+) + 5,6-dihydrouracil in the intracellular. 5,6-Dihydrouracil:NADP+ oxidoreductase (EC 1.3.1.1, 1.3.1.2), no gene assigned.
- H2O + 5,6-dihydrouracil <=> H(+) + N-carbamoyl-beta-alaninate in the intracellular. 5,6-Dihydrouracil amidohydrolase (EC 3.5.2.2), encoded by MetaCyc_GHES_3546_MONOMER.
- H(+) + thioredoxin disulfide + NADPH <=> thioredoxin + NADP(+) in the intracellular. NADPH:oxidized-thioredoxin oxidoreductase (EC 1.6.4.5, 1.8.1.9), encoded by Desal_0408 or Desal_1363 or Desal_1745 or Desal_1818 or Desal_3739.
- H(+) + thymine + NADPH <=> NADP(+) + 5,6-dihydrothymine in the intracellular. 5,6-Dihydrothymine:NADP+ oxidoreductase (EC 1.3.1.2), encoded by MetaCyc_GHES_2198_MONOMER.
- H2O + 5,6-dihydrothymine <=> H(+) + 3-ureido-isobutyrate in the intracellular. 5,6-Dihydrothymine amidohydrolase (EC 3.5.2.2), encoded by MetaCyc_GHES_3546_MONOMER.
- thioredoxin + UDP <=> thioredoxin disulfide + H2O + dUDP in the intracellular. 2'-Deoxyuridine 5'-diphosphate:oxidized-thioredoxin 2'-oxidoreductase (EC 1.17.4.1), encoded by Desal_0826 or MetaCyc_GHES_837_MONOMER.
- H(+) + ATP + dUDP <=> dUTP(3-) + ADP in the intracellular. ATP:dUDP phosphotransferase (EC 2.7.4.6), encoded by Desal_1616 or MetaCyc_GHES_1642_MONOMER.
- thioredoxin disulfide + H2O + dUTP(3-) <=> UTP (3-) + thioredoxin in the intracellular. 2'-Deoxyuridine 5'-triphosphate:oxydized-thioredoxin 2'-oxidoreductase (EC 1.17.4.2), encoded by Desal_2955 or Desal_3514.
- thioredoxin + CTP(3-) <=> thioredoxin disulfide + H2O + dCTP(3-) in the intracellular. 2'-Deoxyuridine 5'-triphosphate:oxydized-thioredoxin 2'-oxidoreductase (EC 1.17.4.2), encoded by Desal_2955 or Desal_3514.
- H(+) + ATP + dCDP <=> dCTP(3-) + ADP in the intracellular. ATP:dCDP phosphotransferase (EC 2.7.4.6), encoded by Desal_1616 or MetaCyc_GHES_1642_MONOMER.
- diphosphate(3-) + DNA <=> dCTP(3-) + DNA in the intracellular. Deoxycytidine triphosphate:DNA deoxynucleotidyltransferase (DNA-directed) (EC 2.7.7.7), encoded by Desal_0648 or Desal_1461 or Desal_2436 or Desal_2961 or Desal_3345 or Desal_3784.
- H(+) + H2O + dCTP(3-) <=> NH4(+) + dUTP(3-) in the intracellular. dCTP aminohydrolase (EC 3.5.4.13, 3.5.4.14), encoded by MetaCyc_GHES_1653_MONOMER.
- H2O + dUTP(3-) <=> H(+) + diphosphate(3-) + dUMP in the intracellular. dUTP nucleotidohydrolase (EC 3.6.1.19, 3.6.1.23), encoded by Desal_1627 or Desal_3567 or MetaCyc_GHES_1653_MONOMER.
- dUDP + ADP <=> dUMP + ATP in the intracellular. ATP:dUMP phosphotransferase (EC 2.7.4.14, 2.7.4.22, 2.7.4.25, 2.7.4.4, 2.7.4.9, 2.7.4.-), encoded by Desal_1914.
- (6R)-5,10-methylenetetrahydrofolate + dUMP <=> dTMP + dihydrofolate(2-) in the intracellular. 5,10-Methylenetetrahydrofolate:dUMP C-methyltransferase (EC 2.1.1.45), no gene assigned.
- diphosphate(3-) + A 3'-phosphopolynucleotide <=> UTP (3-) + A 3'-phosphopolynucleotide in the intracellular. UTP:RNA uridylyltransferase (EC 2.7.7.48, 2.7.7.52, 2.7.7.6), encoded by Desal_1179 or Desal_1180 or Desal_1211 or Desal_2588.
- UDP + A 3'-phosphopolynucleotide <=> A 3'-phosphopolynucleotide + phosphate in the intracellular. polyribonucleotide:phosphate uridylyltransferase (EC 2.7.7.8), encoded by Desal_0996.
- A 3'-phosphopolynucleotide + CTP(3-) <=> diphosphate(3-) + A 3'-phosphopolynucleotide in the intracellular. CTP:RNA cytidylyltransferase (DNA-directed) (EC 2.7.7.48, 2.7.7.6), encoded by Desal_1179 or Desal_1180 or Desal_1211 or Desal_2588.
- CDP + A 3'-phosphopolynucleotide <=> A 3'-phosphopolynucleotide + phosphate in the intracellular. polyribonucleotide:phosphate cytidylyltransferase (EC 2.7.7.8), encoded by Desal_0996.
- diphosphate(3-) + DNA <=> dTTP(3-) + DNA in the intracellular. deoxythymidine triphosphate:DNA deoxynucleotidyltransferase (DNA-directed) (EC 2.7.7.7), encoded by Desal_0648 or Desal_1461 or Desal_2436 or Desal_2961 or Desal_3345 or Desal_3784.
- H(+) + dTDP + ATP <=> dTTP(3-) + ADP in the intracellular. ATP:dTDP phosphotransferase (EC 2.7.4.6), encoded by Desal_1616 or MetaCyc_GHES_1642_MONOMER.
- H(+) + diphosphate(3-) + UMP(2-) <=> UTP (3-) + H2O in the intracellular. Uridine triphosphate pyrophosphohydrolase (EC 3.1.3.31, 3.1.4.1, 3.6.1.19, 3.6.1.23, 3.6.1.8, 3.6.1.9), encoded by Desal_1039 or Desal_3567.
- H(+) + UDP + ATP <=> UTP (3-) + ADP in the intracellular. ATP:UDP phosphotransferase (EC 2.7.4.6), encoded by Desal_1616.
- 2 H(+) + CTP(3-) + ADP + L-glutamate + phosphate <=> UTP (3-) + H2O + ATP + L-glutamine zwitterion in the intracellular. UTP:L-glutamine amido-ligase (ADP-forming) (EC 6.3.4.2), encoded by Desal_2261 or MetaCyc_GHES_2309_MONOMER.
- H2O + 2 ATP + L-glutamine zwitterion + bicarbonate <=> 2 H(+) + carbamoyl phosphate(2-) + 2 ADP + L-glutamate + phosphate in the intracellular. hydrogen-carbonate:L-glutamine amido-ligase (ADP-forming, carbamate-phosphorylating) (EC 6.3.5.5), encoded by Desal_0978 or Desal_2171 or Desal_3605 or Desal_3636 or MetaCyc_GHES_993_MONOMER or MetaCyc_GHES_2212_MONOMER or MetaCyc_GHES_3710_MONOMER.
- H(+) + N-carbamoyl-L-aspartate(2-) + phosphate <=> carbamoyl phosphate(2-) + L-aspartate(1-) in the intracellular. carbamoyl-phosphate:L-aspartate carbamoyltransferase (EC 2.1.3.2), encoded by Desal_0017 or MetaCyc_GHES_17_MONOMER.
- H(+) + H(+) + UDP + phosphate <=> UTP (3-) + H2O in the intracellular. UTP phosphohydrolase (EC 3.1.3.31, 3.1.3.8, 3.6.1.15, 3.6.1.28, 3.6.1.3, 3.6.1.39, 3.6.1.5, 3.6.1.6, 3.6.1.9, 3.6.3.44, 3.6.4.1, 3.6.4.12, 3.6.4.13, 3.6.4.2, 3.6.4.8, 3.6.4.9), encoded by MetaCyc_GHES_3672_MONOMER.
- H2O + CTP(3-) <=> H(+) + diphosphate(3-) + CMP in the intracellular. CTP diphosphohydrolase (diphosphate-forming) (EC 3.6.1.-, 3.6.1.19, 3.6.1.8), encoded by Desal_1039.
- H(+) + H2O + 5-methylcytosine <=> NH4(+) + thymine in the intracellular. 5-Methylcytosine aminohydrolase (EC 3.5.4.1), encoded by Desal_3169.
- H(+) + H2O + cytidine <=> NH4(+) + uridine in the intracellular. Cytidine aminohydrolase (EC 3.5.4.5), no gene assigned.
- H2O + UMP(2-) <=> uridine + phosphate in the intracellular. Uridine 5'-monophosphate phosphohydrolase (EC 3.1.3.1, 3.1.3.2, 3.1.3.25, 3.1.3.31, 3.1.3.5, 3.1.4.16), encoded by Desal_1728 or Desal_1912.
- H(+) + uridine + GTP <=> H(+) + GDP(2-) + UMP(2-) in the intracellular. GTP:uridine 5'-phosphotransferase (EC 2.7.1.48), no gene assigned.
- H(+) + cytidine + GTP <=> H(+) + GDP(2-) + CMP in the intracellular. GTP:cytidine 5'-phosphotransferase (EC 2.7.1.-, 2.7.1.48), no gene assigned.
- H2O + UDP-D-glucose(2-) <=> 2 H(+) + UMP(2-) + alpha-D-glucose 1-phosphate(2-) in the intracellular. UDP-glucose glucophosphohydrolase (EC 3.6.1.45, 3.6.1.8, 3.6.1.9), encoded by Desal_1039.
- H(+) + ADP + UMP(2-) <=> uridine + ATP in the intracellular. ATP:uridine 5'-phosphotransferase (EC 2.7.1.48), no gene assigned.
- uridine + phosphate <=> uracil + alpha-D-ribose 1-phosphate(2-) in the intracellular. Uridine:phosphate alpha-D-ribosyltransferase (EC 2.4.2.2, 2.4.2.3), no gene assigned.
- UDP + H2O <=> H(+) + UMP(2-) + phosphate in the intracellular. UDP phosphohydrolase (EC 3.1.3.31, 3.6.1.15, 3.6.1.22, 3.6.1.42, 3.6.1.5, 3.6.1.6, 3.6.1.9, 3.6.4.9), no gene assigned.
- thioredoxin + CDP <=> thioredoxin disulfide + H2O + dCDP in the intracellular. 2'-Deoxycytidine diphosphate:oxidized-thioredoxin 2'-oxidoreductase (EC 1.17.4.1), encoded by Desal_0826.
- dCDP + ADP <=> dCMP(2-) + ATP in the intracellular. ATP:dCMP phosphotransferase (EC 2.7.4.14, 2.7.4.25, 2.7.4.-), encoded by Desal_0177 or MetaCyc_GHES_184_MONOMER.
- H2O + dCMP(2-) <=> 2'-deoxycytidine + phosphate in the intracellular. 2'-Deoxycytidine 5'-monophosphate phosphohydrolase (EC 3.1.3.-, 3.1.3.5), encoded by Desal_1728 or Desal_1912.
- H2O + dCDP <=> H(+) + dCMP(2-) + phosphate in the intracellular. dCDP nucleotidohydrolase (EC 3.6.1.12, 3.6.1.15, 3.6.1.19, 3.6.1.6, 3.6.1.9), encoded by Desal_0177.
- orotate + succinate(2-) <=> (S)-dihydroorotate + fumarate(2-) in the intracellular. (S)-dihydroorotate:fumarate oxidoreductase (EC 1.3.98.1), encoded by Desal_2157 or MetaCyc_GHES_2198_MONOMER.
- H2O + (S)-dihydroorotate <=> H(+) + N-carbamoyl-L-aspartate(2-) in the intracellular. (S)-dihydroorotate amidohydrolase (EC 3.5.2.3), encoded by Desal_0016 or Desal_2165 or MetaCyc_GHES_2206_MONOMER.
- orotate + a quinol <=> a quinone + (S)-dihydroorotate in the intracellular. (S)-dihydroorotate:quinone oxidoreductase (EC 1.3.5.2), encoded by Desal_2157.
- H(+) + NADH(2-) + orotate <=> (S)-dihydroorotate + NAD(+) in the intracellular. (S)-dihydroorotate:NAD+ oxidoreductase (EC 1.3.1.14, 1.3.3.2, 1.3.99.11), encoded by Desal_2157 or MetaCyc_GHES_2198_MONOMER.
- H2O + CMP <=> cytidine + phosphate in the intracellular. Cytidine-5'-monophosphate phosphohydrolase (EC 3.1.3.1, 3.1.3.2, 3.1.3.5), encoded by Desal_1728 or Desal_1912.
- H(+) + CMP + ADP <=> ATP + cytidine in the intracellular. ATP:cytidine 5'-phosphotransferase (EC 2.7.1.-, 2.7.1.48, 2.7.1.76), no gene assigned.
- H(+) + CDP + ATP <=> CTP(3-) + ADP in the intracellular. ATP:CDP phosphotransferase (EC 2.7.4.3, 2.7.4.6), encoded by Desal_1616 or MetaCyc_GHES_1642_MONOMER.
- H2O + CTP(3-) <=> H(+) + CDP + phosphate in the intracellular. CTP phosphohydrolase (EC 3.1.3.2, 3.1.3.8, 3.1.4.16, 3.1.4.37, 3.6.1.15, 3.6.1.28, 3.6.1.3, 3.6.1.5, 3.6.1.6, 3.6.1.9, 3.6.3.44, 3.6.4.1, 3.6.4.12, 3.6.4.13, 3.6.4.2, 3.6.4.8, 3.6.4.9), encoded by MetaCyc_GHES_3672_MONOMER.
- CDP + ADP <=> ATP + CMP in the intracellular. ATP:CMP phosphotransferase (EC 2.7.4.14, 2.7.4.25, 2.7.4.3), encoded by Desal_0177 or MetaCyc_GHES_184_MONOMER.
- H2O + CDP <=> H(+) + CMP + phosphate in the intracellular. CDP phosphohydrolase (EC 3.1.3.2, 3.1.3.31, 3.1.4.16, 3.1.4.37, 3.6.1.15, 3.6.1.5, 3.6.1.6, 3.6.1.9, 3.6.4.9), no gene assigned.

Genes: Desal_0826, MetaCyc_GHES_837_MONOMER, Desal_1262, Desal_0177, MetaCyc_GHES_184_MONOMER, MetaCyc_GHES_915_MONOMER, MetaCyc_GHES_1285_MONOMER, Desal_3189, MetaCyc_GHES_3278_MONOMER, Desal_0978, Desal_2171, Desal_3605, Desal_3636, MetaCyc_GHES_993_MONOMER, MetaCyc_GHES_2212_MONOMER, MetaCyc_GHES_3710_MONOMER, Desal_0017, MetaCyc_GHES_17_MONOMER, Desal_0016, Desal_2165, MetaCyc_GHES_2206_MONOMER, Desal_2157, MetaCyc_GHES_2198_MONOMER, Desal_2166, MetaCyc_GHES_2207_MONOMER, Desal_0996, Desal_1179, Desal_1180, Desal_1211, Desal_2588, Desal_1616, Desal_2261, MetaCyc_GHES_2309_MONOMER, Desal_0635, Desal_1577, MetaCyc_GHES_643_MONOMER, MetaCyc_GHES_1602_MONOMER, Desal_1728, Desal_1912, MetaCyc_GHES_1642_MONOMER, Desal_3169, Desal_0408, Desal_1363, Desal_1745, Desal_1818, Desal_3739, Desal_2955, Desal_3514, Desal_0648, Desal_1461, Desal_2436, Desal_2961, Desal_3345, Desal_3784, Desal_0656, MetaCyc_GHES_664_MONOMER, MetaCyc_GHES_2311_MONOMER, MetaCyc_GHES_3258_MONOMER, Desal_1627, Desal_3567, MetaCyc_GHES_1653_MONOMER, Desal_1914, Desal_2846, MetaCyc_GHES_1945_MONOMER, Desal_2817, MetaCyc_GHES_2887_MONOMER, Desal_1039, MetaCyc_GHES_3672_MONOMER, MetaCyc_GHES_3546_MONOMER

Subsystem: Pyrimidine metabolism